Pathway: Pyruvate metabolism - Leptospira interrogans serovar Lai 56601
KEGG pathway lil00620
Organism: Leptospira interrogans serovar Lai 56601 (Prokaryotes > Bacteria > Spirochaetota > Leptospira)
Genes are placed on KEGG's reference pathway by orthology. The organism may not use every step.
Class: Metabolism > Carbohydrate metabolism

Pyruvate oxidation, pyruvate => acetyl-CoA (module M00307, complete in this genome):
Step 1: Pyruvate + Thiamin diphosphate => 2-(alpha-Hydroxyethyl)thiamine diphosphate. Pyruvate + Thiamin diphosphate <=> 2-(alpha-Hydroxyethyl)thiamine diphosphate + CO2 (R00014, EC 1.2.4.1). Catalysed by pyruvate dehydrogenase E1 component subunit alpha: acoA (LA_2010); pyruvate dehydrogenase E1 component subunit beta: acoB (LA_2009).
Step 2: 2-(alpha-Hydroxyethyl)thiamine diphosphate + Enzyme N6-(lipoyl)lysine <=> [Dihydrolipoyllysine-residue acetyltransferase] S-acetyldihydrolipoyllysine + Thiamin diphosphate (R03270, EC 1.2.4.1). Catalysed by pyruvate dehydrogenase E1 component subunit alpha: acoA; pyruvate dehydrogenase E1 component subunit beta: acoB.
Step 3: [Dihydrolipoyllysine-residue acetyltransferase] S-acetyldihydrolipoyllysine <=> Acetyl-CoA + Enzyme N6-(dihydrolipoyl)lysine. Acetyl-CoA + Enzyme N6-(dihydrolipoyl)lysine <=> CoA + [Dihydrolipoyllysine-residue acetyltransferase] S-acetyldihydrolipoyllysine (R02569, EC 2.3.1.12). Catalysed by pyruvate dehydrogenase E2 component (dihydrolipoyllysine-residue acetyltransferase): aceF (LA_2008).
* Alternative to steps 1-3: Pyruvate => Acetyl-CoA. Pyruvate + CoA + NAD+ <=> Acetyl-CoA + CO2 + NADH + H+ (R00209, EC 1.2.1.104). Catalysed by pyruvate dehydrogenase E1 component subunit alpha: acoA; pyruvate dehydrogenase E1 component subunit beta: acoB; dihydrolipoyl dehydrogenase: lpd (LA_1223), lpd (LA_2886); pyruvate dehydrogenase E2 component (dihydrolipoyllysine-residue acetyltransferase): aceF.
Step 4: Enzyme N6-(dihydrolipoyl)lysine <=> Enzyme N6-(lipoyl)lysine. Enzyme N6-(dihydrolipoyl)lysine + NAD+ <=> Enzyme N6-(lipoyl)lysine + NADH + H+ (R07618, EC 1.8.1.4). Catalysed by dihydrolipoyl dehydrogenase: lpd.

Further reactions:
* (S)-Malate <=> Pyruvate + CO2. (S)-Malate + NADP+ <=> Pyruvate + CO2 + NADPH + H+ (R00216, EC 1.1.1.40). Catalysed by malate dehydrogenase (oxaloacetate-decarboxylating)(NADP+): sfcA (LA_0181).
* Oxaloacetate <=> (S)-Malate. (S)-Malate + NAD+ <=> Oxaloacetate + NADH + H+ (R00342, EC 1.1.1.37). Catalysed by malate dehydrogenase: mdh (LA_2139).
* Phosphoenolpyruvate => Pyruvate. ATP + Pyruvate <=> ADP + Phosphoenolpyruvate (R00200, EC 2.7.1.40). Catalysed by pyruvate kinase: pykF (LB_353), pykF (LA_2924).
* Acetyl phosphate => Acetate. Acetyl phosphate + H2O <=> Acetate + Orthophosphate (R00317, EC 3.6.1.7). Catalysed by acylphosphatase: acyP (LA_3975).
* Acetate <=> Acetyl adenylate. ATP + Acetate <=> Diphosphate + Acetyl adenylate (R00316, EC 6.2.1.1). Catalysed by acetyl-CoA synthetase: acs (LA_4254).
* Acetyl adenylate <=> Acetyl-CoA. Acetyl adenylate + CoA <=> AMP + Acetyl-CoA (R00236, EC 6.2.1.1). Catalysed by acetyl-CoA synthetase: acs.
* Acetyl-CoA => Acetoacetyl-CoA. 2 Acetyl-CoA <=> CoA + Acetoacetyl-CoA (R00238, EC 2.3.1.9). Catalysed by acetyl-CoA C-acetyltransferase: LA_4139, paaJ (LA_0828), paaJ (LA_3135).
* Acetyl-CoA => alpha-Isopropylmalate. alpha-Isopropylmalate + CoA <=> Acetyl-CoA + 3-Methyl-2-oxobutanoic acid + H2O (R01213, EC 2.3.3.13). Catalysed by 2-isopropylmalate synthase: leuA (LA_0469), leuA (LA_2202).
* Oxaloacetate <=> Phosphoenolpyruvate. ATP + Oxaloacetate <=> ADP + Phosphoenolpyruvate + CO2 (R00341, EC 4.1.1.49). Catalysed by phosphoenolpyruvate carboxykinase (ATP): pckA (LA_0251).
* Phosphoenolpyruvate => Pyruvate. Nucleoside triphosphate + Pyruvate <=> NDP + Phosphoenolpyruvate (R02320, EC 2.7.1.40). Catalysed by pyruvate kinase: pykF.
* (S)-Malate <=> Fumarate. (S)-Malate <=> Fumarate + H2O (R01082, EC 4.2.1.2). Catalysed by fumarate hydratase, class II: fumC (LA_0185).
* Acetaldehyde <=> Acetate. Acetaldehyde + NAD+ + H2O <=> Acetate + NADH + H+ (R00710, EC 1.2.1.3). Catalysed by aldehyde dehydrogenase (NAD+): putA (LA_0869).
* Ethanol <=> Acetaldehyde. Ethanol + NAD+ <=> Acetaldehyde + NADH + H+ (R00754, EC 1.1.1.1). Catalysed by alcohol dehydrogenase: tdh (LA_2361), LA_2629, adhP (LA_0325); alcohol dehydrogenase, propanol-preferring: adhP (LA_3354).
* (R)-S-Lactoylglutathione => (R)-Lactate. (R)-S-Lactoylglutathione + H2O <=> Glutathione + (R)-Lactate (R01736, EC 3.1.2.6). Catalysed by hydroxyacylglutathione hydrolase: gloB (LA_2116).
* (R)-S-Lactoylglutathione <=> Methylglyoxal. (R)-S-Lactoylglutathione <=> Glutathione + Methylglyoxal (R02530, EC 4.4.1.5). Catalysed by lactoylglutathione lyase: LA_1417.

Modules complete in this genome:
* Pyruvate oxidation, pyruvate => acetyl-CoA (M00307)
